Pathway: Metabolic pathways - Rhodococcus sp. D-6 (part 8 of 9)
KEGG pathway rhox01100
Organism: Rhodococcus sp. D-6 (Prokaryotes > Bacteria > Actinomycetota > Rhodococcus)
Genes are placed on KEGG's reference pathway by orthology. The organism may not use every step.

[Further reactions]
- Undecaprenyl-diphospho-N-acetylmuramoyl-L-alanyl-D-glutamyl-meso-2,6-diaminopimeloyl-D-alanyl-D-alanine <=> Undecaprenyl-diphospho-N-acetylmuramoyl-(N-acetylglucosamine)-L-alanyl-D-glutamyl-meso-2,6-diaminopimeloyl-D-alanyl-D-alanine. Undecaprenyl-diphospho-N-acetylmuramoyl-L-alanyl-D-glutamyl-meso-2,6-diaminopimeloyl-D-alanyl-D-alanine + UDP-N-acetyl-alpha-D-glucosamine <=> Undecaprenyl-diphospho-N-acetylmuramoyl-(N-acetylglucosamine)-L-alanyl-D-glutamyl-meso-2,6-diaminopimeloyl-D-alanyl-D-alanine + UDP (R05032, EC 2.4.1.227). Catalysed by UDP-N-acetylglucosamine--N-acetylmuramyl-(pentapeptide) pyrophosphoryl-undecaprenol N-acetylglucosamine transferase: murG (RBB84_09660).
- UDP-glucose <=> D-Glucose 1-phosphate. UDP-glucose + H2O <=> UMP + D-Glucose 1-phosphate (R00287, EC 3.6.1.9). Catalysed by nucleoside triphosphate diphosphatase: RBB84_01350.
- Sucrose <=> D-Glucose + D-Fructose. Sucrose + H2O <=> D-Fructose + D-Glucose (R00801, EC 3.2.1.20). Catalysed by alpha-glucosidase: RBB84_04695.
- alpha,alpha-Trehalose <=> D-Glucose. alpha,alpha-Trehalose + H2O <=> 2 D-Glucose (R00010, EC 3.2.1.28). Catalysed by alpha,alpha-trehalase: RBB84_10440.
- UDP-glucose <=> alpha,alpha'-Trehalose 6-phosphate. UDP-glucose + alpha-D-Glucose 6-phosphate <=> UDP + alpha,alpha'-Trehalose 6-phosphate (R02737, EC 2.4.1.15). Catalysed by trehalose 6-phosphate synthase: RBB84_14420, RBB84_24150.
- alpha,alpha'-Trehalose 6-phosphate <=> alpha,alpha-Trehalose. alpha,alpha'-Trehalose 6-phosphate + H2O <=> alpha,alpha-Trehalose + Orthophosphate (R02778, EC 3.1.3.12). Catalysed by trehalose 6-phosphate phosphatase: otsB (RBB84_08050).
- Cellobiose <=> D-Glucose. Cellobiose + H2O <=> 2 D-Glucose (R00306, EC 3.2.1.21). Catalysed by beta-glucosidase: RBB84_03345.
- Cellodextrin <=> Cellobiose. Cellodextrin + (n-2) H2O <=> (n-2) D-Glucose + Cellobiose (R02887, EC 3.2.1.21). Catalysed by beta-glucosidase: RBB84_03345.
- beta-D-Glucoside <=> D-Glucose. beta-D-Glucoside + H2O <=> D-Glucose + ROH (R03527, EC 3.2.1.21). Catalysed by beta-glucosidase: RBB84_03345.
- D-Glucuronolactone <=> D-Glucarate. D-Glucuronolactone + NAD+ + 2 H2O <=> D-Glucarate + NADH + H+ (R02957, EC 1.2.1.3). Catalysed by aldehyde dehydrogenase (NAD+): RBB84_02370, RBB84_03780, RBB84_07240, RBB84_16360.
- 2,5-Dioxopentanoate <=> 2-Oxoglutarate. 2,5-Dioxopentanoate + NAD+ + H2O <=> 2-Oxoglutarate + NADH + H+ (R11768, EC 1.2.1.-). Catalysed by alpha-ketoglutaric semialdehyde dehydrogenase: RBB84_22735.
- O-Succinyl-L-homoserine <=> 2-Oxobutanoate. O-Succinyl-L-homoserine + H2O <=> 2-Oxobutanoate + Succinate + Ammonia (R00999, EC 2.5.1.48). Catalysed by cystathionine gamma-synthase: RBB84_01590.
- O-Succinyl-L-homoserine <=> L-Homocysteine. O-Succinyl-L-homoserine + Hydrogen sulfide <=> L-Homocysteine + Succinate (R01288, EC 2.5.1.48, 2.5.1.-). Catalysed by cystathionine gamma-synthase: RBB84_01590; O-succinylhomoserine sulfhydrylase: RBB84_15030.
- Toluate <=> cis-1,2-Dihydroxy-4-methylcyclohexa-3,5-diene-1-carboxylate. Toluate + Oxygen + NADPH + H+ <=> cis-1,2-Dihydroxy-4-methylcyclohexa-3,5-diene-1-carboxylate + NADP+ (R05291, EC 1.14.12.-). Catalysed by benzoate/toluate 1,2-dioxygenase subunit alpha: benA; benzoate/toluate 1,2-dioxygenase subunit beta: benB; benzoate/toluate 1,2-dioxygenase reductase component: benC.
- cis-1,2-Dihydroxy-4-methylcyclohexa-3,5-diene-1-carboxylate <=> 4-Methylcatechol. cis-1,2-Dihydroxy-4-methylcyclohexa-3,5-diene-1-carboxylate + NADP+ <=> 4-Methylcatechol + CO2 + NADPH + H+ (R05293, EC 1.3.1.67). Catalysed by dihydroxycyclohexadiene carboxylate dehydrogenase: benD.
- Indole-3-acetaldehyde <=> Indole-3-acetate. Indole-3-acetaldehyde + NAD+ + H2O <=> Indole-3-acetate + NADH + H+ (R02678, EC 1.2.1.3). Catalysed by aldehyde dehydrogenase (NAD+): RBB84_02370, RBB84_03780, RBB84_07240, RBB84_16360.
- (Indol-3-yl)acetamide <=> Indole-3-acetate. (Indol-3-yl)acetamide + H2O <=> Indole-3-acetate + Ammonia (R03096, EC 3.5.1.4). Catalysed by amidase: RBB84_10305, RBB84_10810, RBB84_17250.
- 3-Oxoadipate <=> 2-Maleylacetate. 3-Oxoadipate + NAD+ <=> 2-Maleylacetate + NADH + H+ (R02988, EC 1.3.1.32). Catalysed by maleylacetate reductase: RBB84_01150.
- 3-Oxoadipate <=> 2-Maleylacetate. 3-Oxoadipate + NADP+ <=> 2-Maleylacetate + NADPH + H+ (R02989, EC 1.3.1.32). Catalysed by maleylacetate reductase: RBB84_01150.
- 3-Hydroxyanthranilate <=> Cinnavalininate. 2 3-Hydroxyanthranilate + 4 Oxygen <=> Cinnavalininate + 2 Superoxide + 2 Hydrogen peroxide + 2 H+ (R02670, EC 1.11.1.21, 1.11.1.6). Catalysed by catalase: RBB84_21365, RBB84_21415, RBB84_23005; catalase-peroxidase: katG.
- Nicotinate D-ribonucleotide <=> Nicotinate. Nicotinate D-ribonucleotide + Diphosphate + ADP + Orthophosphate <=> Nicotinate + 5-Phospho-alpha-D-ribose 1-diphosphate + ATP + H2O + H+ (R01724, EC 6.3.4.21). Catalysed by nicotinate phosphoribosyltransferase: RBB84_04335.
- Nicotinate <=> Nicotinamide. Nicotinamide + H2O <=> Nicotinate + Ammonia (R01268, EC 3.5.1.19). Catalysed by nicotinamidase/pyrazinamidase: RBB84_04330.
- Nicotinate D-ribonucleotide <=> Deamino-NAD+. Deamino-NAD+ + H2O <=> AMP + Nicotinate D-ribonucleotide (R03004, EC 3.6.1.22, 3.6.1.9). Catalysed by NAD+ diphosphatase: nudC (RBB84_11265); nucleoside triphosphate diphosphatase: RBB84_01350.
- Nicotinate D-ribonucleotide <=> Nicotinate D-ribonucleoside. Nicotinate D-ribonucleotide + H2O <=> Nicotinate D-ribonucleoside + Orthophosphate (R03346, EC 3.1.3.5). Catalysed by 5'-nucleotidase: RBB84_22265; 5'-nucleotidase: RBB84_07770; 5'/3'-nucleotidase: RBB84_14395.
- Nicotinate D-ribonucleoside <=> Nicotinate. Nicotinate D-ribonucleoside + Orthophosphate <=> Nicotinate + alpha-D-Ribose 1-phosphate + H+ (R02295, EC 2.4.2.1). Catalysed by purine-nucleoside phosphorylase: RBB84_12680.
- NAD+ <=> NADP+. ATP + NAD+ <=> ADP + NADP+ (R00104, EC 2.7.1.23). Catalysed by NAD+ kinase: RBB84_08675.
- NAD+ <=> Nicotinamide. NAD+ + Histone N6-acetyl-L-lysine + H2O <=> Nicotinamide + Histone-L-lysine + O-Acetyl-ADP-ribose + H+ (R10633, EC 2.3.1.286). Catalysed by NAD-dependent protein deacetylase/lipoamidase: RBB84_03910.
- NAD+ <=> Nicotinamide. NAD+ + Protein N6-acetyl-L-lysine + H2O <=> Nicotinamide + Protein lysine + O-Acetyl-ADP-ribose + H+ (R10634, EC 2.3.1.286). Catalysed by NAD-dependent protein deacetylase/lipoamidase: RBB84_03910.
- NAD+ <=> NADP+. NADPH + NAD+ + H+ <=> NADP+ + NADH + H+ (R13176, EC 7.1.1.1). Catalysed by proton-translocating NAD(P)+ transhydrogenase subunit alpha: RBB84_03920, RBB84_03925; proton-translocating NAD(P)+ transhydrogenase subunit beta: RBB84_03930.
- dGDP <=> dGTP. dGTP + Pyruvate <=> dGDP + Phosphoenolpyruvate (R01858, EC 2.7.1.40). Catalysed by pyruvate kinase: pyk.
- dGDP <=> dGMP. ATP + dGMP <=> ADP + dGDP (R02090, EC 2.7.4.8). Catalysed by guanylate kinase: gmk.
- dCDP <=> dCMP. ATP + dCMP <=> ADP + dCDP (R01665, EC 2.7.4.25). Catalysed by CMP/dCMP kinase: cmk.
- Links Enzyme N6-(lipoyl)lysine + 4-Methyl-2-oxopentanoate and [Dihydrolipoyllysine-residue (2-methylpropanoyl)transferase] S-(3-methylbutanoyl)dihydrolipoyllysine. 4-Methyl-2-oxopentanoate + Enzyme N6-(lipoyl)lysine <=> [Dihydrolipoyllysine-residue (2-methylpropanoyl)transferase] S-(3-methylbutanoyl)dihydrolipoyllysine + CO2 (R01702, EC 1.2.4.4). Catalysed by 2-oxoisovalerate dehydrogenase E1 component subunit alpha: pdhA; 2-oxoisovalerate dehydrogenase E1 component subunit beta: RBB84_03945; 2-oxoisovalerate dehydrogenase E1 component: RBB84_16235.
- 1,4-beta-D-Mannan <=> D-Mannose. 1,4-beta-D-Mannan + (n-1) H2O <=> n D-Mannose (R01332, EC 3.2.1.78). Catalysed by mannan endo-1,4-beta-mannosidase: RBB84_07145.
- L-Alanine <=> D-Alanine (R00401, EC 5.1.1.1). Catalysed by alanine racemase: alr (RBB84_13050).
- (1R,6S)-1,6-Dihydroxycyclohexa-2,4-diene-1-carboxylate <=> Benzoate. Benzoate + NADPH + H+ + Oxygen <=> (1R,6S)-1,6-Dihydroxycyclohexa-2,4-diene-1-carboxylate + NADP+ (R05622, EC 1.14.12.10). Catalysed by benzoate/toluate 1,2-dioxygenase subunit alpha: benA; benzoate/toluate 1,2-dioxygenase subunit beta: benB; benzoate/toluate 1,2-dioxygenase reductase component: benC.
- Formate <=> CO2. Formate + NAD+ <=> H+ + CO2 + NADH (R00519, EC 1.17.1.9). Catalysed by formate dehydrogenase major subunit: fdh (RBB84_04590); formate dehydrogenase iron-sulfur subunit: RBB84_04585.
- L-Citrulline <=> L-Arginine. L-Arginine + H2O <=> L-Citrulline + Ammonia (R00552, EC 3.5.3.6). Catalysed by arginine deiminase: arcA (RBB84_01065).
- 4-Guanidinobutanamide <=> 4-Guanidinobutanoate. 4-Guanidinobutanamide + H2O <=> 4-Guanidinobutanoate + Ammonia (R03180, EC 3.5.1.4). Catalysed by amidase: RBB84_10305, RBB84_10810, RBB84_17250.
- L-Arginine <=> D-Arginine (R00567, EC 5.1.1.10). Catalysed by amino-acid racemase: RBB84_07985.
- Indole <=> L-Tryptophan. L-Serine + Indole <=> L-Tryptophan + H2O (R00674, EC 4.2.1.20). Catalysed by tryptophan synthase alpha chain: trpA; tryptophan synthase beta chain: trpB; tryptophan synthase beta chain: RBB84_03030.
- 3-Dehydroshikimate <=> Shikimate. Shikimate + NAD+ <=> 3-Dehydroshikimate + NADH + H+ (R06847, EC 1.1.1.24). Catalysed by quinate/shikimate dehydrogenase (NAD+): RBB84_00335, RBB84_14655.
- Pyridoxal phosphate <=> Pyridoxamine phosphate. Pyridoxamine phosphate + H2O + Oxygen <=> Pyridoxal phosphate + Ammonia + Hydrogen peroxide (R00277, EC 1.4.3.5). Catalysed by pyridoxamine 5'-phosphate oxidase: pdxH, RBB84_01230.
- Pyridoxamine phosphate <=> Pyridoxamine. ATP + Pyridoxamine <=> ADP + Pyridoxamine phosphate (R02493, EC 2.7.1.35). Catalysed by pyridoxine kinase: thiD.
- O-Phospho-L-serine <=> L-Cysteine. O-Phospho-L-serine + Hydrogen sulfide <=> L-Cysteine + Orthophosphate (R07274, EC 2.5.1.47). Catalysed by cysteine synthase: RBB84_13990, cysK.
- Androstenedione <=> Androsta-1,4-diene-3,17-dione. Androstenedione + Acceptor <=> Androsta-1,4-diene-3,17-dione + Reduced acceptor (R09884, EC 1.3.99.4). Catalysed by 3-oxosteroid 1-dehydrogenase: RBB84_15490, RBB84_15525, kstD (RBB84_23630).
- Androsta-1,4-diene-3,17-dione <=> 9alpha-Hydroxyandrosta-1,4-diene-3,17-dione. Androsta-1,4-diene-3,17-dione + 2 Reduced ferredoxin + 2 H+ + Oxygen <=> 9alpha-Hydroxyandrosta-1,4-diene-3,17-dione + 2 Oxidized ferredoxin + H2O (R09860, EC 1.14.15.30). Catalysed by 3-ketosteroid 9alpha-monooxygenase subunit A: RBB84_23640, RBB84_23865; 3-ketosteroid 9alpha-monooxygenase subunit B: RBB84_13570, RBB84_23880.
- 3-Hydroxy-9,10-secoandrosta-1,3,5(10)-triene-9,17-dione <=> 3,4-Dihydroxy-9,10-secoandrosta-1,3,5(10)-triene-9,17-dione. 3-Hydroxy-9,10-secoandrosta-1,3,5(10)-triene-9,17-dione + Reduced FMN + Oxygen <=> 3,4-Dihydroxy-9,10-secoandrosta-1,3,5(10)-triene-9,17-dione + FMN + H2O (R09819, EC 1.14.14.12). Catalysed by 3-hydroxy-9,10-secoandrosta-1,3,5(10)-triene-9,17-dione monooxygenase: RBB84_23645, RBB84_23905; 3-hydroxy-9,10-secoandrosta-1,3,5(10)-triene-9,17-dione monooxygenase reductase component: RBB84_15510, RBB84_23660, RBB84_23935.
- 3,4-Dihydroxy-9,10-secoandrosta-1,3,5(10)-triene-9,17-dione <=> 3-Hydroxy-5,9,17-trioxo-4,5:9,10-disecoandrosta-1(10),2-dien-4-oate. 3,4-Dihydroxy-9,10-secoandrosta-1,3,5(10)-triene-9,17-dione + Oxygen <=> 3-Hydroxy-5,9,17-trioxo-4,5:9,10-disecoandrosta-1(10),2-dien-4-oate (R04597, EC 1.13.11.25). Catalysed by 3,4-dihydroxy-9,10-secoandrosta-1,3,5(10)-triene-9,17-dione 4,5-dioxygenase: RBB84_23655, RBB84_23910.
- 3-Hydroxy-5,9,17-trioxo-4,5:9,10-disecoandrosta-1(10),2-dien-4-oate <=> 3-[(3aS,4S,7aS)-7a-Methyl-1,5-dioxo-octahydro-1H-inden-4-yl]propanoate. 3-Hydroxy-5,9,17-trioxo-4,5:9,10-disecoandrosta-1(10),2-dien-4-oate + H2O <=> 3-[(3aS,4S,7aS)-7a-Methyl-1,5-dioxo-octahydro-1H-inden-4-yl]propanoate + (2Z,4Z)-2-Hydroxyhexa-2,4-dienoate (R09883, EC 3.7.1.17). Catalysed by 4,5:9,10-diseco-3-hydroxy-5,9,17-trioxoandrosta-1(10),2-diene-4-oate hydrolase: RBB84_23650.
- 3-[(3aS,4S,7aS)-7a-Methyl-1,5-dioxo-octahydro-1H-inden-4-yl]propanoate <=> 3-[(3aS,4S,7aS)-7a-Methyl-1,5-dioxo-octahydro-1H-inden-4-yl]propanoyl-CoA. ATP + 3-[(3aS,4S,7aS)-7a-Methyl-1,5-dioxo-octahydro-1H-inden-4-yl]propanoate + CoA <=> AMP + Diphosphate + 3-[(3aS,4S,7aS)-7a-Methyl-1,5-dioxo-octahydro-1H-inden-4-yl]propanoyl-CoA (R10769, EC 6.2.1.41). Catalysed by HIP---CoA ligase: RBB84_23750.
- Thymine <=> Thymidine. Thymidine + Orthophosphate <=> Thymine + 2-Deoxy-D-ribose 1-phosphate (R01570, EC 2.4.2.2, 2.4.2.4). Catalysed by thymidine phosphorylase: RBB84_12730; purine/pyrimidine-nucleoside phosphorylase: RBB84_07610.
- dTTP <=> dTMP. dTTP + H2O <=> dTMP + Diphosphate (R11323, EC 3.6.1.9, 3.6.1.-). Catalysed by nucleoside triphosphate diphosphatase: RBB84_01350; nucleoside triphosphate pyrophosphatase: RBB84_12505.
- Thymidine <=> dTMP. dTMP + H2O <=> Thymidine + Orthophosphate (R01569, EC 3.1.3.5). Catalysed by 5'-nucleotidase: RBB84_22265; 5'-nucleotidase: RBB84_07770; 5'/3'-nucleotidase: RBB84_14395.
- 7,8-Diaminononanoate <=> 8-Amino-7-(carboxyamino)nonanoate. 7,8-Diaminononanoate + CO2 <=> 8-Amino-7-(carboxyamino)nonanoate (R12933, EC 6.3.3.3). Catalysed by dethiobiotin synthetase: bioD.
- Pimeloyl-CoA <=> 6-Carboxyhex-2-enoyl-CoA. Pimeloyl-CoA + NAD+ <=> 6-Carboxyhex-2-enoyl-CoA + NADH + H+ (R05311, EC 1.3.1.62). Catalysed by pimeloyl-CoA dehydrogenase large subunit: RBB84_20790; pimeloyl-CoA dehydrogenase small subunit: RBB84_22305.
- 3-Hydroxypimeloyl-CoA <=> 3-Oxopimeloyl-CoA. 3-Hydroxypimeloyl-CoA + NAD+ <=> 3-Oxopimeloyl-CoA + NADH + H+ (R05305, EC 1.1.1.35). Catalysed by 3-hydroxyacyl-CoA dehydrogenase / enoyl-CoA hydratase / 3-hydroxybutyryl-CoA epimerase: RBB84_22815.
- 3-Oxopimeloyl-CoA <=> Glutaryl-CoA. 3-Oxopimeloyl-CoA + CoA <=> Glutaryl-CoA + Acetyl-CoA (R05586, EC 2.3.1.16). Catalysed by acetyl-CoA acyltransferase: RBB84_04825, RBB84_20200, RBB84_21880, RBB84_23770, RBB84_23995.
- Biotin <=> Biotinyl-5'-AMP. ATP + Biotin <=> Diphosphate + Biotinyl-5'-AMP (R01074, EC 6.3.4.15). Catalysed by BirA family transcriptional regulator, biotin operon repressor / biotin---[acetyl-CoA-carboxylase] ligase: RBB84_11680.
- Biotinyl-5'-AMP <=> Holo-[carboxylase]. Biotinyl-5'-AMP + Apo-[carboxylase] <=> AMP + Holo-[carboxylase] (R05145, EC 6.3.4.15). Catalysed by BirA family transcriptional regulator, biotin operon repressor / biotin---[acetyl-CoA-carboxylase] ligase: RBB84_11680.
- (S)-Allantoin <=> (R)(-)-Allantoin (R03925, EC 5.1.99.3). Catalysed by allantoin racemase: RBB84_24865.
- Urea <=> Urea-1-carboxylate. ATP + Urea + HCO3- <=> ADP + Orthophosphate + Urea-1-carboxylate (R00774, EC 6.3.4.6). Catalysed by urea/guanidine carboxylase: RBB84_03275.
- Urea-1-carboxylate <=> CO2. Urea-1-carboxylate + H2O <=> 2 CO2 + 2 Ammonia (R00005, EC 3.5.1.54). Catalysed by allophanate hydrolase: atzF (RBB84_14540).
- Urea <=> HCO3-. Urea + 2 H2O <=> HCO3- + 2 Ammonia (R13420, EC 3.5.1.5). Catalysed by urease subunit alpha: RBB84_07470, ureC (RBB84_19815); urease subunit beta: ureB (RBB84_07475); urease subunit gamma: RBB84_07480; urease subunit gamma/beta: RBB84_19810.
- HCO3- <=> CO2. HCO3- + H+ <=> CO2 + H2O (R10092, EC 4.2.1.1). Catalysed by carbonic anhydrase: RBB84_23440.
- ADP-glucose <=> alpha-Maltose 1-phosphate. ADP-glucose + D-Glucose 1-phosphate <=> ADP + alpha-Maltose 1-phosphate (R11530, EC 2.4.1.342). Catalysed by alpha-maltose-1-phosphate synthase: glgA (RBB84_02760).
- alpha-Maltose 1-phosphate <=> Amylose. alpha-Maltose 1-phosphate + Amylose(n) <=> Orthophosphate + Amylose(n+2) (R09994, EC 2.4.99.16). Catalysed by starch synthase (maltosyl-transferring): RBB84_04315.
- Starch <=> Dextrin. Starch <=> Dextrin + Maltose (R02112, EC 3.2.1.1). Catalysed by maltose alpha-D-glucosyltransferase / alpha-amylase: treS (RBB84_24915).
- Maltodextrin <=> Maltose. Maltodextrin + H2O <=> Maltose (R11262, EC 3.2.1.1). Catalysed by maltose alpha-D-glucosyltransferase / alpha-amylase: treS.
- Maltose <=> D-Glucose. Maltose + H2O <=> 2 D-Glucose (R00028, EC 3.2.1.20). Catalysed by alpha-glucosidase: RBB84_04695.
- Maltose <=> alpha,alpha-Trehalose (R01557, EC 5.4.99.16). Catalysed by maltose alpha-D-glucosyltransferase / alpha-amylase: treS.
- Maltose <=> D-Glucose. Amylose + n D-Glucose <=> n Maltose (R05196, EC 2.4.1.25). Catalysed by 4-alpha-glucanotransferase: malQ.
- Maltose <=> alpha-Maltose 1-phosphate. ATP + Maltose <=> ADP + alpha-Maltose 1-phosphate (R09945, EC 2.7.1.175). Catalysed by maltokinase: RBB84_24910.
- 4a-Hydroxytetrahydrobiopterin <=> Dihydrobiopterin. 4a-Hydroxytetrahydrobiopterin <=> Dihydrobiopterin + H2O (R04734, EC 4.2.1.96). Catalysed by 4a-hydroxytetrahydrobiopterin dehydratase: RBB84_02605.
- Tetrahydrobiopterin <=> 7,8-Dihydrobiopterin. Tetrahydrobiopterin + NADP+ <=> 7,8-Dihydrobiopterin + NADPH + H+ (R11765, EC 1.5.1.3). Catalysed by dihydrofolate reductase: RBB84_00800.
- Naringenin <=> Naringenin 7-O-beta-D-glucoside. Naringenin 7-O-beta-D-glucoside + H2O <=> Naringenin + beta-D-Glucose (R13081, EC 3.2.1.21). Catalysed by beta-glucosidase: RBB84_03345.
- Ectoine <=> 5-Hydroxyectoine. Ectoine + 2-Oxoglutarate + Oxygen <=> 5-Hydroxyectoine + Succinate + CO2 (R08050, EC 1.14.11.55). Catalysed by ectoine hydroxylase: thpD (RBB84_24950).
- (S)-4-Hydroxymandelonitrile <=> Dhurrin. Dhurrin + H2O <=> (S)-4-Hydroxymandelonitrile + beta-D-Glucose (R10035, EC 3.2.1.21). Catalysed by beta-glucosidase: RBB84_03345.
- Galactosylceramide <=> Sulfatide. Sulfatide + H2O <=> Galactosylceramide + Sulfate (R04856, EC 3.1.6.1). Catalysed by arylsulfatase: RBB84_12450.
- Reduced FMN <=> FMN. Reduced FMN + NADP+ <=> FMN + NADPH + H+ (R05706, EC 1.5.1.38). Catalysed by FMN reductase: RBB84_08910.
- Reduced FMN <=> Dimethylbenzimidazole. Reduced FMN + Oxygen <=> Dimethylbenzimidazole + D-Erythrose 4-phosphate + H2O (R09083, EC 1.13.11.79). Catalysed by 5,6-dimethylbenzimidazole synthase: bluB (RBB84_24445).
- Methylamine <=> Formaldehyde. Methylamine + H2O + 2 Amicyanin <=> Formaldehyde + Ammonia + 2 Reduced amicyanin + 2 H+ (R00606, EC 1.4.9.1). Catalysed by methylamine dehydrogenase light chain: RBB84_21715.
- Formaldehyde <=> Formate. 2 Formaldehyde + H2O <=> Formate + Methanol (R00614, EC 1.2.98.1). Catalysed by formaldehyde dismutase / methanol dehydrogenase: mdo (RBB84_13565).
- S-(Hydroxymethyl)glutathione <=> S-Formylglutathione. S-(Hydroxymethyl)glutathione + NAD+ <=> S-Formylglutathione + NADH + H+ (R06983, EC 1.1.1.284). Catalysed by S-(hydroxymethyl)glutathione dehydrogenase / alcohol dehydrogenase: RBB84_10150.
- Methylamine <=> N-Methyl-L-glutamate. Methylamine + L-Glutamate <=> Ammonia + N-Methyl-L-glutamate (R01586, EC 2.1.1.21). Catalysed by methylamine---glutamate N-methyltransferase subunit A: RBB84_04895; methylamine---glutamate N-methyltransferase subunit B: RBB84_04890; methylamine---glutamate N-methyltransferase subunit C: RBB84_04885.
- Trimethylamine <=> Trimethylamine N-oxide. Trimethylamine + NADPH + H+ + Oxygen <=> Trimethylamine N-oxide + NADP+ + H2O (R05623, EC 1.14.13.148). Catalysed by trimethylamine monooxygenase: RBB84_04515.
- Acetone <=> Methyl acetate. Acetone + NADPH + H+ + Oxygen <=> Methyl acetate + NADP+ + H2O (R10704, EC 1.14.13.226). Catalysed by acetone monooxygenase (methyl acetate-forming): RBB84_17650.
- Methyl acetate <=> Acetate. Methyl acetate + H2O <=> Acetate + Methanol (R10705, EC 3.1.1.114). Catalysed by methyl acetate hydrolase: RBB84_17635.
- 5-Oxoproline <=> L-Glutamate. ATP + 5-Oxoproline + 2 H2O <=> ADP + Orthophosphate + L-Glutamate (R00251, EC 3.5.2.9). Catalysed by 5-oxoprolinase (ATP-hydrolysing) subunit A: RBB84_23520.
- Streptomycin 6-phosphate <=> Streptomycin. ATP + Streptomycin <=> ADP + Streptomycin 6-phosphate (R02225, EC 2.7.1.72). Catalysed by streptomycin 6-kinase: RBB84_12130.
- Propanoate <=> Propanoyl-CoA. ATP + Propanoate + CoA <=> AMP + Diphosphate + Propanoyl-CoA (R00925, EC 6.2.1.1, 6.2.1.17). Catalysed by acetyl-CoA synthetase: RBB84_05390, acs; propionyl-CoA synthetase: RBB84_00410.
- Propanoate <=> Propanoyl phosphate. ATP + Propanoate <=> ADP + Propanoyl phosphate (R01353, EC 2.7.2.1). Catalysed by acetate kinase: RBB84_14890.
- D-Tagatose 6-phosphate <=> D-Tagatose 1,6-bisphosphate. D-Tagatose 6-phosphate + ATP <=> D-Tagatose 1,6-bisphosphate + ADP (R03236, EC 2.7.1.11). Catalysed by 6-phosphofructokinase 2: RBB84_06615; ATP-dependent phosphofructokinase / diphosphate-dependent phosphofructokinase: RBB84_10670.
- D-Tagatose 6-phosphate <=> D-Tagatose 1,6-bisphosphate. CTP + D-Tagatose 6-phosphate <=> CDP + D-Tagatose 1,6-bisphosphate (R03237, EC 2.7.1.11). Catalysed by 6-phosphofructokinase 2: RBB84_06615.
- D-Tagatose 6-phosphate <=> D-Tagatose 1,6-bisphosphate. UTP + D-Tagatose 6-phosphate <=> UDP + D-Tagatose 1,6-bisphosphate (R03238, EC 2.7.1.11). Catalysed by 6-phosphofructokinase 2: RBB84_06615.
- D-Tagatose 6-phosphate <=> D-Tagatose 1,6-bisphosphate. ITP + D-Tagatose 6-phosphate <=> IDP + D-Tagatose 1,6-bisphosphate (R03239, EC 2.7.1.11). Catalysed by 6-phosphofructokinase 2: RBB84_06615.
- myo-Inositol 4-phosphate <=> myo-Inositol. myo-Inositol 4-phosphate + H2O <=> myo-Inositol + Orthophosphate (R01186, EC 3.1.3.25). Catalysed by myo-inositol-1(or 4)-monophosphatase: RBB84_05975, RBB84_09285.
- 4-Aminobutyraldehyde <=> 4-Aminobutanoate. 4-Aminobutyraldehyde + NADP+ + H2O <=> 4-Aminobutanoate + NADPH + H+ (R01986, EC 1.2.1.3). Catalysed by aldehyde dehydrogenase (NAD+): RBB84_02370, RBB84_03780, RBB84_07240, RBB84_16360.
- 4-Aminobutyraldehyde <=> 4-Aminobutanoate. 4-Aminobutyraldehyde + NAD+ + H2O <=> 4-Aminobutanoate + NADH + H+ (R02549, EC 1.2.1.3). Catalysed by aldehyde dehydrogenase (NAD+): RBB84_02370, RBB84_03780, RBB84_07240, RBB84_16360.
- Putrescine <=> 4-Aminobutyraldehyde. Putrescine + Pyruvate <=> 4-Aminobutyraldehyde + L-Alanine (R08714, EC 2.6.1.113). Catalysed by putrescine---pyruvate transaminase: RBB84_05845.
- 3,4-Dihydroxymandelaldehyde <=> 3,4-Dihydroxyphenylethyleneglycol. 3,4-Dihydroxyphenylethyleneglycol + NAD+ <=> 3,4-Dihydroxymandelaldehyde + NADH + H+ (R04880, EC 1.1.1.1). Catalysed by S-(hydroxymethyl)glutathione dehydrogenase / alcohol dehydrogenase: RBB84_10150; alcohol dehydrogenase, propanol-preferring: RBB84_15950.
- N-Methylhydantoin <=> N-Carbamoylsarcosine. ATP + N-Methylhydantoin + 2 H2O <=> ADP + Orthophosphate + N-Carbamoylsarcosine (R03187, EC 3.5.2.14). Catalysed by N-methylhydantoinase A: RBB84_17210; N-methylhydantoinase B: RBB84_17205.
- L-Glutamate 5-semialdehyde <=> L-Glutamate. L-Glutamate 5-semialdehyde + NAD+ + H2O <=> L-Glutamate + NADH + H+ (R00245, EC 1.2.1.88). Catalysed by RHH-type transcriptional regulator, proline utilization regulon repressor / proline dehydrogenase / delta 1-pyrroline-5-carboxylate dehydrogenase: RBB84_16185.
- 3'-Phosphoadenylyl sulfate <=> Adenylyl sulfate. 3'-Phosphoadenylyl sulfate + H2O <=> Adenylyl sulfate + Orthophosphate (R00508, EC 3.1.3.7). Catalysed by 3'(2'), 5'-bisphosphate nucleotidase: RBB84_04070; bifunctional oligoribonuclease and PAP phosphatase NrnA: RBB84_05495.
- UDP-L-arabinose <=> UDP-L-arabinofuranose (R09009, EC 5.4.99.9). Catalysed by UDP-galactopyranose mutase: glf.
- sn-Glycerol 3-phosphate <=> Glycerol. sn-Glycerol 3-phosphate + H2O <=> Glycerol + Orthophosphate (R00841, EC 3.1.3.21). Catalysed by glycerol-1-phosphatase: RBB84_08690.
- sn-Glycerol 3-phosphate <=> Glycerone phosphate. sn-Glycerol 3-phosphate + NAD+ <=> Glycerone phosphate + NADH + H+ (R00842, EC 1.1.1.94). Catalysed by glycerol-3-phosphate dehydrogenase (NAD(P)+): RBB84_10535, RBB84_18305.
- sn-Glycerol 3-phosphate <=> Glycerone phosphate. sn-Glycerol 3-phosphate + NADP+ <=> Glycerone phosphate + NADPH + H+ (R00844, EC 1.1.1.94). Catalysed by glycerol-3-phosphate dehydrogenase (NAD(P)+): RBB84_10535, RBB84_18305.
- sn-Glycerol 3-phosphate <=> Glycerol. ATP + Glycerol <=> ADP + sn-Glycerol 3-phosphate (R00847, EC 2.7.1.30). Catalysed by glycerol kinase: glpK (RBB84_12635).
- sn-Glycerol 3-phosphate <=> Glycerone phosphate. sn-Glycerol 3-phosphate + FAD <=> Glycerone phosphate + FADH2 (R00848, EC 1.1.5.3). Catalysed by glycerol-3-phosphate dehydrogenase: glpD (RBB84_12630).
- Ethanolamine <=> Acetaldehyde. Ethanolamine <=> Acetaldehyde + Ammonia (R00749, EC 4.3.1.7). Catalysed by ethanolamine ammonia-lyase large subunit: RBB84_17970; ethanolamine ammonia-lyase small subunit: eutC (RBB84_17965).
- CDP-diacylglycerol <=> Phosphatidylglycerophosphate. CDP-diacylglycerol + sn-Glycerol 3-phosphate <=> CMP + Phosphatidylglycerophosphate (R01801, EC 2.7.8.5). Catalysed by CDP-diacylglycerol---glycerol-3-phosphate 3-phosphatidyltransferase: pgsA (RBB84_05660).
- CDP-diacylglycerol + Phosphatidylglycerol <=> Cardiolipin. Phosphatidylglycerol + CDP-diacylglycerol <=> Cardiolipin + CMP (R02030, EC 2.7.8.41). Catalysed by cardiolipin synthase (CMP-forming): RBB84_08570.
- D-Glucose 6-phosphate <=> D-Glucose. ATP + D-Glucose <=> ADP + D-Glucose 6-phosphate (R00299, EC 2.7.1.2). Catalysed by glucokinase: RBB84_09795, RBB84_16340.
- D-Glucose 6-phosphate <=> D-Fructose 6-phosphate (R00771, EC 5.3.1.9). Catalysed by glucose-6-phosphate isomerase: pgi.
- D-Glucose 6-phosphate <=> 1D-myo-Inositol 3-phosphate (R07324, EC 5.5.1.4). Catalysed by myo-inositol-1-phosphate synthase: RBB84_20665.
- Glutathione <=> Cys-Gly. Glutathione + H2O <=> Cys-Gly + L-Glutamate (R00494, EC 3.4.19.13). Catalysed by gamma-glutamyltranspeptidase / glutathione hydrolase: ggt (RBB84_13540), RBB84_22725.
- Cys-Gly <=> Glycine + L-Cysteine. Cys-Gly + H2O <=> L-Cysteine + Glycine (R00899, EC 3.4.11.1, 3.4.11.2). Catalysed by leucyl aminopeptidase: RBB84_09940; aminopeptidase N: pepN (RBB84_04725), pepN (RBB84_08015).
- Glutathione <=> (5-L-Glutamyl)-L-amino acid. Glutathione + L-Amino acid <=> Cys-Gly + (5-L-Glutamyl)-L-amino acid (R01262, EC 2.3.2.2). Catalysed by gamma-glutamyltranspeptidase / glutathione hydrolase: ggt, RBB84_22725.
- Glutathione <=> R-S-Glutathione. RX + Glutathione <=> Halide + R-S-Glutathione (R03522, EC 2.5.1.18). Catalysed by glutathione S-transferase: RBB84_02395.
- R-S-Glutathione <=> R-S-Cysteinylglycine. R-S-Glutathione + H2O <=> R-S-Cysteinylglycine + L-Glutamate (R03916, EC 2.3.2.2). Catalysed by gamma-glutamyltranspeptidase / glutathione hydrolase: ggt, RBB84_22725.
- R-S-Cysteinylglycine <=> S-Substituted L-cysteine. R-S-Cysteinylglycine + H2O <=> S-Substituted L-cysteine + Glycine (R04951, EC 3.4.11.1, 3.4.11.2). Catalysed by leucyl aminopeptidase: RBB84_09940; aminopeptidase N: pepN.
- Glutathione disulfide <=> Glutathione. Hydrogen peroxide + 2 Glutathione <=> Glutathione disulfide + 2 H2O (R00274, EC 1.11.1.9). Catalysed by glutathione peroxidase: RBB84_24440.
- Nitroalkane <=> Nitrite. Ethylnitronate + Oxygen + Reduced FMN <=> Acetaldehyde + Nitrite + FMN + H2O (R00025, EC 1.13.12.16). Catalysed by nitronate monooxygenase: RBB84_07315, RBB84_10445.
- Peptide <=> L-Proline. Peptide + H2O <=> L-Proline + Peptide (R00135, EC 3.4.11.5). Catalysed by proline iminopeptidase: pip (RBB84_10020).
- Formamide <=> Ammonia. Formamide + H2O <=> Formate + Ammonia (R00524, EC 3.5.1.49). Catalysed by formamidase: RBB84_01810.
- L-Asparagine <=> L-Aspartate. ATP + L-Aspartate + L-Glutamine + H2O <=> AMP + Diphosphate + L-Asparagine + L-Glutamate (R00578, EC 6.3.5.4). Catalysed by asparagine synthase (glutamine-hydrolysing): asnB (RBB84_09900).
- ITP <=> IMP. ITP + H2O <=> IMP + Diphosphate (R00720, EC 3.6.1.66). Catalysed by XTP/dITP diphosphohydrolase: rdgB; nucleoside triphosphate diphosphatase: RBB84_01350.
- ITP <=> IDP. ATP + IDP <=> ADP + ITP (R00722, EC 2.7.4.6). Catalysed by nucleoside-diphosphate kinase: ndk.
- Ethanol <=> Acetaldehyde. Ethanol + NADP+ <=> Acetaldehyde + NADPH + H+ (R00746, EC 1.1.1.2). Catalysed by alcohol dehydrogenase (NADP+): RBB84_14465.
- Ethanol <=> Acetaldehyde. Ethanol + NAD+ <=> Acetaldehyde + NADH + H+ (R00754, EC 1.1.1.1). Catalysed by S-(hydroxymethyl)glutathione dehydrogenase / alcohol dehydrogenase: RBB84_10150; alcohol dehydrogenase, propanol-preferring: RBB84_15950.
- Mannitol <=> D-Fructose. Mannitol + NAD+ <=> D-Fructose + NADH + H+ (R00868, EC 1.1.1.67). Catalysed by mannitol 2-dehydrogenase: RBB84_01935.
- D-Sorbitol <=> D-Fructose. D-Sorbitol + NAD+ <=> D-Fructose + NADH + H+ (R00875, EC 1.1.1.14). Catalysed by L-iditol 2-dehydrogenase: RBB84_01930.
- Dolichyl phosphate D-mannose <=> GDP-mannose + Dolichyl phosphate. GDP-mannose + Dolichyl phosphate <=> GDP + Dolichyl phosphate D-mannose (R01009, EC 2.4.1.83). Catalysed by dolichol-phosphate mannosyltransferase: RBB84_08280.
- D-Ribose <=> D-Ribose 5-phosphate. ATP + D-Ribose <=> ADP + D-Ribose 5-phosphate (R01051, EC 2.7.1.15). Catalysed by ribokinase: RBB84_24210.
- Butanal <=> Butanoyl-CoA. Butanal + CoA + NAD+ <=> Butanoyl-CoA + NADH + H+ (R01172, EC 1.2.1.10). Catalysed by acetaldehyde dehydrogenase: RBB84_17300, RBB84_20260.
- O-Acetyl-L-homoserine <=> L-Homocysteine. O-Acetyl-L-homoserine + Hydrogen sulfide <=> L-Homocysteine + Acetate (R01287, EC 2.5.1.49). Catalysed by O-acetylhomoserine (thiol)-lyase: RBB84_17095.
- Cob(I)alamin <=> Cobamide coenzyme. ATP + Cob(I)alamin <=> Triphosphate + Cobamide coenzyme (R01492, EC 2.5.1.17). Catalysed by cob(I)alamin adenosyltransferase: RBB84_04210; cob(I)alamin adenosyltransferase: cobO.
- Deoxycytidine <=> dCMP. dCMP + H2O <=> Deoxycytidine + Orthophosphate (R01664, EC 3.1.3.5). Catalysed by 5'-nucleotidase: RBB84_22265; 5'-nucleotidase: RBB84_07770; 5'/3'-nucleotidase: RBB84_14395.
- Pyridoxal <=> Pyridoxamine. Pyridoxamine + H2O + Oxygen <=> Pyridoxal + Ammonia + Hydrogen peroxide (R01710, EC 1.4.3.5). Catalysed by pyridoxamine 5'-phosphate oxidase: pdxH, RBB84_01230.
